Organism: Homo sapiens
Category: Metabolic

Summary
A triglyceride (TG, triacylglycerol, TAG, or triacylglyceride) is an ester derived from glycerol and three fatty acids. Triglycerides are the main constituents of body fat in humans and other animals, as well as vegetable fat. They are also present in the blood to enable the bidirectional transference of adipose fat and blood glucose from the liver, and are a major component of human skin oils. (Wikipedia) De novo biosynthesis of triglycerides is also known as the phosphatidic acid pathway, and it is mainly associated with the liver and adipose tissue. All membrane-localized enzymes are coloured dark green in the image. First, dihydroxyacetone phosphate (or glycerone phosphate) from glycolysis is used by the cytosolic enzyme glycerol-3-phosphate dehydrogenase [NAD(+)] to synthesize sn-glycerol 3-phosphate. Second, the mitochondrial outer membrane enzyme glycerol-3-phosphate acyltransferase esterifies an acyl-group to the sn-1 position of sn-glycerol 3-phosphate to form 1-acyl-sn-glycerol 3-phosphate (lysophosphatidic acid or LPA). The next three steps are localized to the endoplasmic reticulum membrane. The enzyme 1-acyl-sn-glycerol-3-phosphate acyltransferase converts LPA into phosphatidic acid (1,2-diacyl-sn-glycerol 3-phosphate) by esterifying an acyl-group to the sn-2 position of the glycerol backbone. Next, magnesium-dependent phosphatidate phosphatase catalyzes the conversion of phosphatidic acid into diacylglycerol. Last, the enzyme diacylglycerol O-acyltransferase synthesizes triacylglycerol from diacylglycerol and a fatty acyl-CoA.

Steps
1. NADH + Dihydroxyacetone phosphate + Hydrogen Ion => NAD + Glycerol 3-phosphate; catalyst: Glycerol-3-phosphate dehydrogenase [NAD(+)], cytoplasmic (GPD1)
2. Anteisoheneicosanoyl-CoA + Glycerol 3-phosphate => Coenzyme A + LPA(a-21:0/0:0); catalyst: Glycerol-3-phosphate acyltransferase 1, mitochondrial (GPAM)
3. Isononadecanoyl-CoA + LPA(a-21:0/0:0) => Coenzyme A + PA(a-21:0/i-19:0); catalyst: 1-acyl-sn-glycerol-3-phosphate acyltransferase alpha (AGPAT1)
4. Water + PA(a-21:0/i-19:0) => DG(a-21:0/i-19:0/0:0) + Phosphate; catalyst: Phosphatidate phosphatase LPIN1 (LPIN1)
5. DG(a-21:0/i-19:0/0:0) + Heptadecanoyl-CoA => Coenzyme A + TG(a-21:0/i-19:0/17:0); catalyst: Diacylglycerol O-acyltransferase 1 (DGAT1)

Linked pathways
Glycolysis via Dihydroxyacetone phosphate

Proteins
Glycerol-3-phosphate acyltransferase 1, mitochondrial (GPAM, Q9HCL2); Glycerol-3-phosphate dehydrogenase [NAD(+)], cytoplasmic (GPD1, P21695); 1-acyl-sn-glycerol-3-phosphate acyltransferase alpha (AGPAT1, Q99943); Diacylglycerol O-acyltransferase 1 (DGAT1, O75907); Phosphatidate phosphatase LPIN1 (LPIN1, Q14693)

Metabolites
Anteisoheneicosanoyl-CoA; Coenzyme A; DG(a-21:0/i-19:0/0:0); Dihydroxyacetone phosphate; Glycerol 3-phosphate; Heptadecanoyl-CoA; Hydrogen Ion; Isononadecanoyl-CoA; LPA(a-21:0/0:0); NAD; NADH; PA(a-21:0/i-19:0); Phosphate; TG(a-21:0/i-19:0/17:0); Water

References
PMID 18238778, PMID 21873652, PMID 16214399, PMID 8944226, PMID 24549054, PMID 7772607, PMID 14702039, PMID 17974005

Pathway: De Novo Triacylglycerol Biosynthesis TG(a-21:0/i-19:0/17:0) (SMP0038596, PW039500)